One subsystem of SRR9205753.asm1 (Gibbons-Lab/2021_microbiome_course_data), a genome-scale metabolic model of an organism or community that the file does not name: 107 reactions and 18 genes.
The model file names no subsystems; reactions are grouped by the subsystem or pathway that their identifiers have in BiGG, VMH, KEGG or MetaCyc, so a group may be only a fragment of its pathway.

1. 2-acyl-glycerophospho-ethanolamine acyltransferase (n-C14:0)
   2-Acyl-sn-glycero-3-phosphoethanolamine (n-C14:0) + ATP + Tetradecanoate (n-C14:0) => AMP + Phosphatidylethanolamine (ditetradecanoyl, n-C14:0) + Diphosphate  (cytosol)
   Genes: k141_102_171 or k141_133_75 or k141_44_6
   MetaNetX MNXR94758

2. 2-acyl-glycerophospho-ethanolamine acyltransferase (n-C16:0), EC 2.3.1.40
   2-Acyl-sn-glycero-3-phosphoethanolamine (n-C16:0) + ATP + Hexadecanoate (n-C16:0) => AMP + Phosphatidylethanolamine (dihexadecanoyl, n-C16:0) + Diphosphate  (cytosol)
   Genes: k141_102_171 or k141_133_75 or k141_44_6
   MetaNetX MNXR94760

3. 2-acyl-glycerophospho-ethanolamine acyltransferase (n-C18:0), EC 2.3.1.40
   2-Acyl-sn-glycero-3-phosphoethanolamine (n-C18:0) + ATP + Octadecanoate (n-C18:0) => AMP + Phosphatidylethanolamine (dioctadecanoyl, n-C18:0) + Diphosphate  (cytosol)
   Genes: k141_102_171 or k141_133_75 or k141_44_6
   MetaNetX MNXR94762

4. 2-acyl-glycerophospho-ethanolamine acyltransferase (n-C18:1)
   2-Acyl-sn-glycero-3-phosphoethanolamine (n-C18:1) + ATP + Octadecenoate (n-C18:1) => AMP + Phosphatidylethanolamine (dioctadec-11-enoyl, n-C18:1) + Diphosphate  (cytosol)
   Genes: k141_102_171 or k141_133_75 or k141_44_6
   MetaNetX MNXR94763

5. 2-acyl-glycerophospho-glycerol acyltransferase (n-C16:0)
   2-Acyl-sn-glycero-3-phosphoglycerol (n-C16:0) + ATP + Hexadecanoate (n-C16:0) => AMP + Phosphatidylglycerol (dihexadecanoyl, n-C16:0) + Diphosphate  (cytosol)
   Genes: k141_102_171 or k141_133_75 or k141_44_6
   MetaNetX MNXR94774

6. Cardiolipin synthase (n-C16:0)
   2 Phosphatidylglycerol (dihexadecanoyl, n-C16:0) <=> Cardiolipin (tetrahexadecanoyl, n-C16:0) + Glycerol  (cytosol)
   Genes: k141_105_147
   MetaNetX MNXR96784

7. CLS
   CDP-1,2-dihexadecanoylglycerol + Phosphatidylglycerol (dihexadecanoyl, n-C16:0) <=> Cardiolipin (tetrahexadecanoyl, n-C16:0) + CMP + H+  (cytosol)

8. 2-acyl-glycerophospho-glycerol acyltransferase (n-C18:1)
   2-Acyl-sn-glycero-3-phosphoglycerol (n-C18:1) + ATP + Octadecenoate (n-C18:1) => AMP + Phosphatidylglycerol (dioctadec-11-enoyl, n-C18:1) + Diphosphate  (cytosol)
   Genes: k141_102_171 or k141_133_75 or k141_44_6
   MetaNetX MNXR94777

9. Acyl-(acyl carrier protein):phosphate acyltransferase (C12:0)
   Dodecanoyl-ACP (n-C12:0ACP) + H+ + Phosphate => Acyl carrier protein + Dodecanoly-phosphate (n-C12:0)  (cytosol)
   Genes: k141_124_11
   MetaNetX MNXR95395

10. Acyl-phosphate:glycerol-3-phosphate acyltransferase (C12:0)
   Dodecanoly-phosphate (n-C12:0) + Glycerol 3-phosphate => 1-dodecanoyl-sn-glycerol 3-phosphate + H+ + Phosphate  (cytosol)
   MetaNetX MNXR95869

11. 1-tetradecanoyl-sn-glycerol 3-phosphate O-acyltransferase (n-C12:0), EC 2.3.1.51
   1-dodecanoyl-sn-glycerol 3-phosphate + Dodecanoyl-ACP (n-C12:0ACP) => Acyl carrier protein + 1,2-didodecanoyl-sn-glycerol 3-phosphate  (cytosol)
   Genes: k141_31_37
   MetaNetX MNXR95558

12. CDP-diacylglycerol synthetase (n-C12:0), EC 2.7.7.41
   CTP + H+ + 1,2-didodecanoyl-sn-glycerol 3-phosphate => CDP-1,2-didodecanoylglycerol + Diphosphate  (cytosol)
   Genes: k141_105_120 or k141_9_29
   MetaNetX MNXR97154

13. Phosphatidylglycerol synthase (n-C12:0), EC 2.7.8.5
   CDP-1,2-didodecanoylglycerol + Glycerol 3-phosphate => CMP + H+ + Phosphatidylglycerophosphate (didodecanoyl, n-C12:0)  (cytosol)
   MetaNetX MNXR102589

14. Phosphatidylglycerol phosphate phosphatase (n-C14:0), EC 3.1.3.27
   H2O + Phosphatidylglycerophosphate (didodecanoyl, n-C12:0) => Phosphatidylglycerol (didodecanoyl, n-C12:0) + Phosphate  (cytosol)
   Genes: k141_7_22
   MetaNetX MNXR102560

15. Phosphatidylserine syntase (n-C12:0), EC 2.7.8.8
   CDP-1,2-didodecanoylglycerol + L-Serine => CMP + H+ + Phosphatidylserine (didodecanoyl, n-C12:0)  (cytosol)
   Genes: k141_102_107
   MetaNetX MNXR103266

16. Phosphatidylserine decarboxylase (n-C12:0), EC 4.1.1.65
   H+ + Phosphatidylserine (didodecanoyl, n-C12:0) => CO2 + Phosphatidylethanolamine (didodecanoyl, n-C12:0)  (cytosol)
   Genes: k141_102_108
   MetaNetX MNXR103229

17. Acyl-(acyl carrier protein):phosphate acyltransferase (C14:1)
   H+ + Phosphate + Cis-tetradec-7-enoyl-[acyl-carrier protein] (n-C14:1) => Acyl carrier protein + Tetradecanoyl-phosphate (n-C14:1)  (cytosol)
   Genes: k141_124_11
   MetaNetX MNXR95397

18. Acylphosphatase (C14:1)
   H2O + Tetradecanoyl-phosphate (n-C14:1) => 2 H+ + Phosphate + Tetradecenoate (n-C14:1)  (cytosol)
   MetaNetX MNXR95878

19. 2-acyl-glycerophospho-ethanolamine acyltransferase (n-C14:1)
   2-Acyl-sn-glycero-3-phosphoethanolamine (n-C14:1) + ATP + Tetradecenoate (n-C14:1) => AMP + Phosphatidylethanolamine (ditetradec-7-enoyl, n-C14:1) + Diphosphate  (cytosol)
   Genes: k141_102_171 or k141_133_75 or k141_44_6
   MetaNetX MNXR94759

20. 2-acyl-glycerophospho-glycerol acyltransferase (n-C14:1)
   2-Acyl-sn-glycero-3-phosphoglycerol (n-C14:1) + ATP + Tetradecenoate (n-C14:1) => AMP + Phosphatidylglycerol (ditetradec-7-enoyl, n-C14:1) + Diphosphate  (cytosol)
   Genes: k141_102_171 or k141_133_75 or k141_44_6
   MetaNetX MNXR94773

21. Acyl-(acyl carrier protein):phosphate acyltransferase (C16:1)
   H+ + Cis-hexadec-9-enoyl-[acyl-carrier protein] (n-C16:1) + Phosphate => Acyl carrier protein + Hexadecanoyl-phosphate (n-C16:1)  (cytosol)
   Genes: k141_124_11
   MetaNetX MNXR95399

22. Acylphosphatase (C16:1)
   H2O + Hexadecanoyl-phosphate (n-C16:1) => 2 H+ + Hexadecenoate (n-C16:1) + Phosphate  (cytosol)
   MetaNetX MNXR95880

23. 2-acyl-glycerophospho-ethanolamine acyltransferase (n-C16:1)
   2-Acyl-sn-glycero-3-phosphoethanolamine (n-C16:1) + ATP + Hexadecenoate (n-C16:1) => AMP + Phosphatidylethanolamine (dihexadec-9enoyl, n-C16:1) + Diphosphate  (cytosol)
   Genes: k141_102_171 or k141_133_75 or k141_44_6
   MetaNetX MNXR94761

24. 2-acyl-glycerophospho-glycerol acyltransferase (n-C16:1)
   2-Acyl-sn-glycero-3-phosphoglycerol (n-C16:1) + ATP + Hexadecenoate (n-C16:1) => AMP + Phosphatidylglycerol (dihexadec-9-enoyl, n-C16:1) + Diphosphate  (cytosol)
   Genes: k141_102_171 or k141_133_75 or k141_44_6
   MetaNetX MNXR94775

25. Diacylglycerol kinase (n-C12:0)
   1,2-Diacyl-sn-glycerol (didodecanoyl, n-C12:0) + ATP => ADP + H+ + 1,2-didodecanoyl-sn-glycerol 3-phosphate  (cytosol)
   MetaNetX MNXR97091

26. Diacylglycerol kinase (n-C14:0)
   1,2-Diacyl-sn-glycerol (ditetradecanoyl, n-C14:0) + ATP => ADP + H+ + 1,2-ditetradecanoyl-sn-glycerol 3-phosphate  (cytosol)
   MetaNetX MNXR97092

27. CDP-diacylglycerol synthetase (n-C14:0), EC 2.7.7.41
   CTP + H+ + 1,2-ditetradecanoyl-sn-glycerol 3-phosphate => CDP-1,2-ditetradecanoylglycerol + Diphosphate  (cytosol)
   Genes: k141_105_120 or k141_9_29
   MetaNetX MNXR97155

28. Phosphatidylglycerol synthase (n-C14:0)
   CDP-1,2-ditetradecanoylglycerol + Glycerol 3-phosphate => CMP + H+ + Phosphatidylglycerophosphate (ditetradecanoyl, n-C14:0)  (cytosol)
   MetaNetX MNXR102590

29. Phosphatidylglycerol phosphate phosphatase (n-C14:0)
   H2O + Phosphatidylglycerophosphate (ditetradecanoyl, n-C14:0) => Phosphatidylglycerol (ditetradecanoyl, n-C14:0) + Phosphate  (cytosol)
   Genes: k141_7_22
   MetaNetX MNXR102561

30. Diacylglycerol kinase (n-C14:1)
   1,2-Diacyl-sn-glycerol (ditetradec-7-enoyl, n-C14:1) + ATP => ADP + H+ + 1,2-ditetradec-7-enoyl-sn-glycerol 3-phosphate  (cytosol)
   MetaNetX MNXR97093

31. CDP-diacylglycerol synthetase (n-C14:1), EC 2.7.7.41
   CTP + H+ + 1,2-ditetradec-7-enoyl-sn-glycerol 3-phosphate => CDP-1,2-ditetradec-7-enoylglycerol + Diphosphate  (cytosol)
   Genes: k141_105_120 or k141_9_29
   MetaNetX MNXR97156

32. Phosphatidylglycerol synthase (n-C14:1)
   CDP-1,2-ditetradec-7-enoylglycerol + Glycerol 3-phosphate => CMP + H+ + Phosphatidylglycerophosphate (ditetradec-7-enoyl, n-C14:1)  (cytosol)
   MetaNetX MNXR102591

33. Phosphatidylglycerol phosphate phosphatase (n-C14:1)
   H2O + Phosphatidylglycerophosphate (ditetradec-7-enoyl, n-C14:1) => Phosphatidylglycerol (ditetradec-7-enoyl, n-C14:1) + Phosphate  (cytosol)
   Genes: k141_7_22
   MetaNetX MNXR102562

34. Phosphatidylserine syntase (n-C14:1)
   CDP-1,2-ditetradec-7-enoylglycerol + L-Serine => CMP + H+ + Phosphatidylserine (ditetradec-7-enoyl, n-C14:1)  (cytosol)
   Genes: k141_102_107
   MetaNetX MNXR103268

35. Phosphatidylserine decarboxylase (n-C14:1)
   H+ + Phosphatidylserine (ditetradec-7-enoyl, n-C14:1) => CO2 + Phosphatidylethanolamine (ditetradec-7-enoyl, n-C14:1)  (cytosol)
   Genes: k141_102_108
   MetaNetX MNXR103231

36. Diacylglycerol kinase (n-C16:0), EC 2.7.1.107
   1,2-Diacyl-sn-glycerol (dihexadecanoyl, n-C16:0) + ATP => ADP + H+ + 1,2-dihexadecanoyl-sn-glycerol 3-phosphate  (cytosol)
   MetaNetX MNXR97094

37. CDP-diacylglycerol synthetase (n-C16:0), EC 2.7.7.41
   CTP + H+ + 1,2-dihexadecanoyl-sn-glycerol 3-phosphate => CDP-1,2-dihexadecanoylglycerol + Diphosphate  (cytosol)
   Genes: k141_105_120 or k141_9_29
   MetaNetX MNXR97157

38. Phosphatidylglycerol synthase (n-C16:0), EC 2.7.8.5
   CDP-1,2-dihexadecanoylglycerol + Glycerol 3-phosphate => CMP + H+ + Phosphatidylglycerophosphate (dihexadecanoyl, n-C16:0)  (cytosol)
   Genes: k141_7_24
   MetaNetX MNXR102592

39. Phosphatidylglycerol phosphate phosphatase (n-C16:0), EC 3.1.3.27
   H2O + Phosphatidylglycerophosphate (dihexadecanoyl, n-C16:0) => Phosphatidylglycerol (dihexadecanoyl, n-C16:0) + Phosphate  (cytosol)
   Genes: k141_7_22
   MetaNetX MNXR102563

40. Diacylglycerol kinase (n-C16:1)
   1,2-Diacyl-sn-glycerol (dihexadec-9-enoyl, n-C16:1) + ATP => ADP + H+ + 1,2-dihexadec-9-enoyl-sn-glycerol 3-phosphate  (cytosol)
   MetaNetX MNXR97097

41. CDP-diacylglycerol synthetase (n-C16:1), EC 2.7.7.41
   CTP + H+ + 1,2-dihexadec-9-enoyl-sn-glycerol 3-phosphate => CDP-1,2-dihexadec-9-enoylglycerol + Diphosphate  (cytosol)
   Genes: k141_105_120 or k141_9_29
   MetaNetX MNXR97159

42. Phosphatidylglycerol synthase (n-C16:1), EC 2.7.8.5
   CDP-1,2-dihexadec-9-enoylglycerol + Glycerol 3-phosphate => CMP + H+ + Phosphatidylglycerophosphate (dihexadec-9-enoyl, n-C16:1)  (cytosol)
   MetaNetX MNXR102594

43. Phosphatidylglycerol phosphate phosphatase (n-C16:1), EC 3.1.3.27
   H2O + Phosphatidylglycerophosphate (dihexadec-9-enoyl, n-C16:1) => Phosphatidylglycerol (dihexadec-9-enoyl, n-C16:1) + Phosphate  (cytosol)
   Genes: k141_7_22
   MetaNetX MNXR102565

44. Phosphatidylserine syntase (n-C16:1), EC 2.7.8.8
   CDP-1,2-dihexadec-9-enoylglycerol + L-Serine => CMP + H+ + Phosphatidylserine (dihexadec-9-enoyl, n-C16:1)  (cytosol)
   Genes: k141_102_107
   MetaNetX MNXR103270

45. Phosphatidylserine decarboxylase (n-C16:1), EC 4.1.1.65
   H+ + Phosphatidylserine (dihexadec-9-enoyl, n-C16:1) => CO2 + Phosphatidylethanolamine (dihexadec-9enoyl, n-C16:1)  (cytosol)
   Genes: k141_102_108
   MetaNetX MNXR103233

46. Diacylglycerol kinase (n-C18:0)
   1,2-Diacyl-sn-glycerol (dioctadecanoyl, n-C18:0) + ATP => ADP + H+ + 1,2-dioctadecanoyl-sn-glycerol 3-phosphate  (cytosol)
   MetaNetX MNXR97098

47. CDP-diacylglycerol synthetase (n-C18:0), EC 2.7.7.41
   CTP + H+ + 1,2-dioctadecanoyl-sn-glycerol 3-phosphate => CDP-1,2-dioctadecanoylglycerol + Diphosphate  (cytosol)
   Genes: k141_105_120 or k141_9_29
   MetaNetX MNXR97160

48. Phosphatidylglycerol synthase (n-C18:0), EC 2.7.8.5
   CDP-1,2-dioctadecanoylglycerol + Glycerol 3-phosphate => CMP + H+ + Phosphatidylglycerophosphate (dioctadecanoyl, n-C18:0)  (cytosol)
   MetaNetX MNXR102595

49. Phosphatidylglycerol phosphate phosphatase (n-C18:0), EC 3.1.3.27
   H2O + Phosphatidylglycerophosphate (dioctadecanoyl, n-C18:0) => Phosphatidylglycerol (dioctadecanoyl, n-C18:0) + Phosphate  (cytosol)
   Genes: k141_7_22
   MetaNetX MNXR102566

50. Diacylglycerol kinase (n-C18:1)
   1,2-Diacyl-sn-glycerol (dioctadec-11-enoyl, n-C18:1) + ATP => ADP + H+ + 1,2-dioctadec-11-enoyl-sn-glycerol 3-phosphate  (cytosol)
   MetaNetX MNXR97100

51. CDP-diacylglycerol synthetase (n-C18:1), EC 2.7.7.41
   CTP + H+ + 1,2-dioctadec-11-enoyl-sn-glycerol 3-phosphate => CDP-1,2-dioctadec-11-enoylglycerol + Diphosphate  (cytosol)
   Genes: k141_105_120 or k141_9_29
   MetaNetX MNXR97161

52. Phosphatidylglycerol synthase (n-C18:1), EC 2.7.8.5
   CDP-1,2-dioctadec-11-enoylglycerol + Glycerol 3-phosphate => CMP + H+ + Phosphatidylglycerophosphate (dioctadec-11-enoyl, n-C18:1)  (cytosol)
   MetaNetX MNXR102596

53. Phosphatidylglycerol phosphate phosphatase (n-C18:1), EC 3.1.3.27
   H2O + Phosphatidylglycerophosphate (dioctadec-11-enoyl, n-C18:1) => Phosphatidylglycerol (dioctadec-11-enoyl, n-C18:1) + Phosphate  (cytosol)
   Genes: k141_7_22
   MetaNetX MNXR102567

54. Lysophospholipase L2 (2-acylglycerophosphoethanolamine, n-C12:0)
   2-Acyl-sn-glycero-3-phosphoethanolamine (n-C12:0) + H2O => Dodecanoate (n-C12:0) + Sn-Glycero-3-phosphoethanolamine + H+  (cytosol)
   MetaNetX MNXR101183

55. 2-acyl-glycerophospho-ethanolamine acyltransferase (n-C12:0)
   2-Acyl-sn-glycero-3-phosphoethanolamine (n-C12:0) + ATP + Dodecanoate (n-C12:0) => AMP + Phosphatidylethanolamine (didodecanoyl, n-C12:0) + Diphosphate  (cytosol)
   Genes: k141_102_171 or k141_133_75 or k141_44_6
   MetaNetX MNXR94757

56. 2-acyl-glycerophospho-glycerol acyltransferase (n-C12:0)
   2-Acyl-sn-glycero-3-phosphoglycerol (n-C12:0) + ATP + Dodecanoate (n-C12:0) => AMP + Phosphatidylglycerol (didodecanoyl, n-C12:0) + Diphosphate  (cytosol)
   Genes: k141_102_171 or k141_133_75 or k141_44_6
   MetaNetX MNXR94771

57. Glycerophosphodiester phosphodiesterase (Glycerophosphoethanolamine), EC 3.1.4.2, 3.1.4.46
   Sn-Glycero-3-phosphoethanolamine + H2O => Ethanolamine + Glycerol 3-phosphate + H+  (cytosol)
   Genes: k141_124_202 or k141_31_71 or k141_43_20
   Rhea 29319, 29320; KEGG R01470; MetaNetX MNXR100411

58. Glycerol-3-phosphate acyltransferase (C12:0), EC 2.3.1.15
   Dodecanoyl-ACP (n-C12:0ACP) + Glycerol 3-phosphate => 1-dodecanoyl-sn-glycerol 3-phosphate + Acyl carrier protein  (cytosol)
   Genes: k141_124_11
   MetaNetX MNXR99854

59. Glycerol-3-phosphate acyltransferase (C14:1), EC 2.3.1.15
   Glycerol 3-phosphate + Cis-tetradec-7-enoyl-[acyl-carrier protein] (n-C14:1) => 1-tetradec-7-enoyl-sn-glycerol 3-phosphate + Acyl carrier protein  (cytosol)
   Genes: k141_124_11
   MetaNetX MNXR99856

60. 1-tetradec-7-enoyl-sn-glycerol 3-phosphate O-acyltransferase (n-C14:1), EC 2.3.1.51
   1-tetradec-7-enoyl-sn-glycerol 3-phosphate + Cis-tetradec-7-enoyl-[acyl-carrier protein] (n-C14:1) => Acyl carrier protein + 1,2-ditetradec-7-enoyl-sn-glycerol 3-phosphate  (cytosol)
   Genes: k141_31_37
   MetaNetX MNXR95560

61. Glycerol-3-phosphate acyltransferase (C16:1), EC 2.3.1.15
   Glycerol 3-phosphate + Cis-hexadec-9-enoyl-[acyl-carrier protein] (n-C16:1) => 1-hexadec-9-enoyl-sn-glycerol 3-phosphate + Acyl carrier protein  (cytosol)
   Genes: k141_124_11
   MetaNetX MNXR99859

62. 1-hexadec-7-enoyl-sn-glycerol 3-phosphate O-acyltransferase (n-C16:1), EC 2.3.1.51
   1-hexadec-9-enoyl-sn-glycerol 3-phosphate + Cis-hexadec-9-enoyl-[acyl-carrier protein] (n-C16:1) => Acyl carrier protein + 1,2-dihexadec-9-enoyl-sn-glycerol 3-phosphate  (cytosol)
   Genes: k141_31_37
   MetaNetX MNXR95564

63. Glycerol 3 phosphate dehydrogenase  NAD, EC 1.1.1.8, 1.1.1.94
   Dihydroxyacetone phosphate + H+ + NADH <=> Glycerol 3-phosphate + NAD+  (cytosol)
   Genes: k141_102_283
   Rhea 11092, 11093; KEGG R00842; MetaNetX MNXR99876

64. Glycerol 3 phosphate dehydrogenase  menaquinone 7
   Glycerol 3-phosphate + Menaquinone 7 => Dihydroxyacetone phosphate + Menaquinol 7  (cytosol)
   Genes: k141_124_317
   MetaNetX MNXR99879

65. Lysophospholipase L2 (2-acylglycerophosphoethanolamine, n-C14:1)
   2-Acyl-sn-glycero-3-phosphoethanolamine (n-C14:1) + H2O => Sn-Glycero-3-phosphoethanolamine + H+ + Tetradecenoate (n-C14:1)  (cytosol)
   MetaNetX MNXR101185

66. Lysophospholipase L2 (2-acylglycerophosphoethanolamine, n-C16:1)
   2-Acyl-sn-glycero-3-phosphoethanolamine (n-C16:1) + H2O => Sn-Glycero-3-phosphoethanolamine + H+ + Hexadecenoate (n-C16:1)  (cytosol)
   MetaNetX MNXR101187

67. Lysophospholipase L2 (2-acylglycerophosphoglycerol, n-C12:0)
   2-Acyl-sn-glycero-3-phosphoglycerol (n-C12:0) + H2O => Dodecanoate (n-C12:0) + Glycerophosphoglycerol + H+  (cytosol)
   MetaNetX MNXR101190

68. Glycerophosphodiester phosphodiesterase (Glycerophosphoglycerol), EC 3.1.4.46
   Glycerophosphoglycerol + H2O => Glycerol 3-phosphate + Glycerol + H+  (cytosol)
   Genes: k141_124_202 or k141_43_20
   MetaNetX MNXR100413

69. Phosphatidylglycerol phosphate phosphatase (periplasm, n-C14:0), EC 3.1.3.27
   H2O + Phosphatidylglycerophosphate (didodecanoyl, n-C12:0) => Phosphatidylglycerol (didodecanoyl, n-C12:0) + Phosphate  (periplasm)
   Genes: k141_7_22
   MetaNetX MNXR102560

70. Cardiolipin synthase (periplasmic, n-C12:0)
   2 Phosphatidylglycerol (didodecanoyl, n-C12:0) <=> Cardiolipin (tetradodecanoyl, n-C12:0) + Glycerol  (periplasm)
   Genes: k141_105_147 or k141_54_104
   MetaNetX MNXR96781

71. Cardiolipin hydrolase (periplasm, n-C12:0)
   Cardiolipin (tetradodecanoyl, n-C12:0) + H2O => H+ + 1,2-didodecanoyl-sn-glycerol 3-phosphate + Phosphatidylglycerol (didodecanoyl, n-C12:0)  (periplasm)
   MetaNetX MNXR96774

72. Phosphatidate phosphatase (periplasmic, n-C12:0)
   H2O + 1,2-didodecanoyl-sn-glycerol 3-phosphate => 1,2-Diacyl-sn-glycerol (didodecanoyl, n-C12:0) + Phosphate  (periplasm)
   MetaNetX MNXR102347

73. Phospholipase A1 (phosphatidylglycerol, n-C12:0) (periplasm)
   H2O + Phosphatidylglycerol (didodecanoyl, n-C12:0) => 2-Acyl-sn-glycero-3-phosphoglycerol (n-C12:0) + Dodecanoate (n-C12:0) + H+  (periplasm)
   MetaNetX MNXR102981

74. Cardiolipin synthase (periplasmic, n-C14:0)
   2 Phosphatidylglycerol (ditetradecanoyl, n-C14:0) <=> Cardiolipin (tetratetradecanoyl, n-C14:0) + Glycerol  (periplasm)
   Genes: k141_105_147 or k141_54_104
   MetaNetX MNXR96782

75. Cardiolipin hydrolase (periplasm, n-C14:0)
   Cardiolipin (tetratetradecanoyl, n-C14:0) + H2O => H+ + 1,2-ditetradecanoyl-sn-glycerol 3-phosphate + Phosphatidylglycerol (ditetradecanoyl, n-C14:0)  (periplasm)
   MetaNetX MNXR96775

76. Phosphatidate phosphatase (periplasmic, n-C14:0)
   H2O + 1,2-ditetradecanoyl-sn-glycerol 3-phosphate => 1,2-Diacyl-sn-glycerol (ditetradecanoyl, n-C14:0) + Phosphate  (periplasm)
   MetaNetX MNXR102348

77. Cardiolipin synthase (periplasmic, n-C14:1)
   2 Phosphatidylglycerol (ditetradec-7-enoyl, n-C14:1) <=> Cardiolipin (tetratetradec-7-enoyl, n-C14:1) + Glycerol  (periplasm)
   Genes: k141_105_147 or k141_54_104
   MetaNetX MNXR96783

78. Cardiolipin hydrolase (periplasm, n-C14:1)
   Cardiolipin (tetratetradec-7-enoyl, n-C14:1) + H2O => H+ + 1,2-ditetradec-7-enoyl-sn-glycerol 3-phosphate + Phosphatidylglycerol (ditetradec-7-enoyl, n-C14:1)  (periplasm)
   MetaNetX MNXR96776

79. Phosphatidate phosphatase (periplasmic, n-C14:1)
   H2O + 1,2-ditetradec-7-enoyl-sn-glycerol 3-phosphate => 1,2-Diacyl-sn-glycerol (ditetradec-7-enoyl, n-C14:1) + Phosphate  (periplasm)
   MetaNetX MNXR102349

80. Phospholipase A1 (phosphatidylglycerol, n-C14:1) (periplasm)
   H2O + Phosphatidylglycerol (ditetradec-7-enoyl, n-C14:1) => 2-Acyl-sn-glycero-3-phosphoglycerol (n-C14:1) + H+ + Tetradecenoate (n-C14:1)  (periplasm)
   MetaNetX MNXR102983

81. Cardiolipin synthase (periplasmic, n-C16:0)
   2 Phosphatidylglycerol (dihexadecanoyl, n-C16:0) <=> Cardiolipin (tetrahexadecanoyl, n-C16:0) + Glycerol  (periplasm)
   Genes: k141_105_147 or k141_54_104
   MetaNetX MNXR96784

82. Cardiolipin hydrolase (periplasm, n-C16:0)
   Cardiolipin (tetrahexadecanoyl, n-C16:0) + H2O => H+ + 1,2-dihexadecanoyl-sn-glycerol 3-phosphate + Phosphatidylglycerol (dihexadecanoyl, n-C16:0)  (periplasm)
   MetaNetX MNXR96777

83. Phosphatidate phosphatase (periplasmic, n-C16:0), EC 3.1.3.4
   H2O + 1,2-dihexadecanoyl-sn-glycerol 3-phosphate => 1,2-Diacyl-sn-glycerol (dihexadecanoyl, n-C16:0) + Phosphate  (periplasm)
   MetaNetX MNXR102350

84. Phospholipase A1 (phosphatidylglycerol, n-C16:0) (periplasm)
   H2O + Phosphatidylglycerol (dihexadecanoyl, n-C16:0) => 2-Acyl-sn-glycero-3-phosphoglycerol (n-C16:0) + H+ + Hexadecanoate (n-C16:0)  (periplasm)
   MetaNetX MNXR102984

85. Cardiolipin synthase (periplasmic, n-C16:1)
   2 Phosphatidylglycerol (dihexadec-9-enoyl, n-C16:1) <=> Cardiolipin (tetrahexadec-9-enoyl, n-C16:1) + Glycerol  (periplasm)
   Genes: k141_105_147 or k141_54_104
   MetaNetX MNXR96786

86. Cardiolipin hydrolase (periplasm, n-C16:1)
   Cardiolipin (tetrahexadec-9-enoyl, n-C16:1) + H2O => H+ + 1,2-dihexadec-9-enoyl-sn-glycerol 3-phosphate + Phosphatidylglycerol (dihexadec-9-enoyl, n-C16:1)  (periplasm)
   MetaNetX MNXR96778

87. Phosphatidate phosphatase (periplasmic, n-C16:1)
   H2O + 1,2-dihexadec-9-enoyl-sn-glycerol 3-phosphate => 1,2-Diacyl-sn-glycerol (dihexadec-9-enoyl, n-C16:1) + Phosphate  (periplasm)
   MetaNetX MNXR102353

88. Phospholipase A1 (phosphatidylglycerol, n-C16:1) (periplasm)
   H2O + Phosphatidylglycerol (dihexadec-9-enoyl, n-C16:1) => 2-Acyl-sn-glycero-3-phosphoglycerol (n-C16:1) + H+ + Hexadecenoate (n-C16:1)  (periplasm)
   MetaNetX MNXR102985

89. Cardiolipin synthase (periplasmic, n-C18:0)
   2 Phosphatidylglycerol (dioctadecanoyl, n-C18:0) <=> Cardiolipin (tetraoctadecanoyl, n-C18:0) + Glycerol  (periplasm)
   Genes: k141_105_147 or k141_54_104
   MetaNetX MNXR96787

90. Cardiolipin hydrolase (periplasm, n-C18:0)
   Cardiolipin (tetraoctadecanoyl, n-C18:0) + H2O => H+ + 1,2-dioctadecanoyl-sn-glycerol 3-phosphate + Phosphatidylglycerol (dioctadecanoyl, n-C18:0)  (periplasm)
   MetaNetX MNXR96779

91. Phosphatidate phosphatase (periplasmic, n-C18:0)
   H2O + 1,2-dioctadecanoyl-sn-glycerol 3-phosphate => 1,2-Diacyl-sn-glycerol (dioctadecanoyl, n-C18:0) + Phosphate  (periplasm)
   MetaNetX MNXR102354

92. Cardiolipin synthase (periplasmic, n-C18:1)
   2 Phosphatidylglycerol (dioctadec-11-enoyl, n-C18:1) <=> Cardiolipin (tetraoctadec-11-enoyl, n-C18:1) + Glycerol  (periplasm)
   Genes: k141_105_147 or k141_54_104
   MetaNetX MNXR96788

93. Cardiolipin hydrolase (periplasm, n-C18:1)
   Cardiolipin (tetraoctadec-11-enoyl, n-C18:1) + H2O => H+ + 1,2-dioctadec-11-enoyl-sn-glycerol 3-phosphate + Phosphatidylglycerol (dioctadec-11-enoyl, n-C18:1)  (periplasm)
   MetaNetX MNXR96780

94. Phosphatidate phosphatase (periplasmic, n-C18:1)
   H2O + 1,2-dioctadec-11-enoyl-sn-glycerol 3-phosphate => 1,2-Diacyl-sn-glycerol (dioctadec-11-enoyl, n-C18:1) + Phosphate  (periplasm)
   MetaNetX MNXR102356

95. Phospholipase A1 (phosphatidylglycerol, n-C18:1) (periplasm)
   H2O + Phosphatidylglycerol (dioctadec-11-enoyl, n-C18:1) => 2-Acyl-sn-glycero-3-phosphoglycerol (n-C18:1) + H+ + Octadecenoate (n-C18:1)  (periplasm)
   MetaNetX MNXR102987

96. Phosphatidylglycerol phosphate phosphatase (periplasm, n-C14:0)
   H2O + Phosphatidylglycerophosphate (ditetradecanoyl, n-C14:0) => Phosphatidylglycerol (ditetradecanoyl, n-C14:0) + Phosphate  (periplasm)
   Genes: k141_7_22
   MetaNetX MNXR102561

97. Phosphatidylglycerol phosphate phosphatase (periplasm, n-C14:1)
   H2O + Phosphatidylglycerophosphate (ditetradec-7-enoyl, n-C14:1) => Phosphatidylglycerol (ditetradec-7-enoyl, n-C14:1) + Phosphate  (periplasm)
   Genes: k141_7_22
   MetaNetX MNXR102562

98. Phosphatidylglycerol phosphate phosphatase (periplasm, n-C16:0), EC 3.1.3.27
   H2O + Phosphatidylglycerophosphate (dihexadecanoyl, n-C16:0) => Phosphatidylglycerol (dihexadecanoyl, n-C16:0) + Phosphate  (periplasm)
   Genes: k141_7_22
   MetaNetX MNXR102563

99. Phosphatidylglycerol phosphate phosphatase (periplasm, n-C16:1), EC 3.1.3.27
   H2O + Phosphatidylglycerophosphate (dihexadec-9-enoyl, n-C16:1) => Phosphatidylglycerol (dihexadec-9-enoyl, n-C16:1) + Phosphate  (periplasm)
   Genes: k141_7_22
   MetaNetX MNXR102565

100. Phosphatidylglycerol phosphate phosphatase (periplasm, n-C18:0), EC 3.1.3.27
   H2O + Phosphatidylglycerophosphate (dioctadecanoyl, n-C18:0) => Phosphatidylglycerol (dioctadecanoyl, n-C18:0) + Phosphate  (periplasm)
   Genes: k141_7_22
   MetaNetX MNXR102566

101. Phosphatidylglycerol phosphate phosphatase (periplasm, n-C18:1), EC 3.1.3.27
   H2O + Phosphatidylglycerophosphate (dioctadec-11-enoyl, n-C18:1) => Phosphatidylglycerol (dioctadec-11-enoyl, n-C18:1) + Phosphate  (periplasm)
   Genes: k141_7_22
   MetaNetX MNXR102567

102. Phospholipase A1 (phosphatidylethanolamine, n-C12:0) (periplasm)
   H2O + Phosphatidylethanolamine (didodecanoyl, n-C12:0) => 2-Acyl-sn-glycero-3-phosphoethanolamine (n-C12:0) + Dodecanoate (n-C12:0) + H+  (periplasm)
   MetaNetX MNXR102974

103. Phospholipase A1 (phosphatidylethanolamine, n-C14:0) (periplasm)
   H2O + Phosphatidylethanolamine (ditetradecanoyl, n-C14:0) => 2-Acyl-sn-glycero-3-phosphoethanolamine (n-C14:0) + H+ + Tetradecanoate (n-C14:0)  (periplasm)
   MetaNetX MNXR102975

104. Phospholipase A1 (phosphatidylethanolamine, n-C14:1) (periplasm)
   H2O + Phosphatidylethanolamine (ditetradec-7-enoyl, n-C14:1) => 2-Acyl-sn-glycero-3-phosphoethanolamine (n-C14:1) + H+ + Tetradecenoate (n-C14:1)  (periplasm)
   MetaNetX MNXR102976

105. Phospholipase A1 (phosphatidylethanolamine, n-C16:1) (periplasm)
   H2O + Phosphatidylethanolamine (dihexadec-9enoyl, n-C16:1) => 2-Acyl-sn-glycero-3-phosphoethanolamine (n-C16:1) + H+ + Hexadecenoate (n-C16:1)  (periplasm)
   MetaNetX MNXR102978

106. Phospholipase A1 (phosphatidylethanolamine, n-C18:0) (periplasm), EC 3.1.1.32
   H2O + Phosphatidylethanolamine (dioctadecanoyl, n-C18:0) => 2-Acyl-sn-glycero-3-phosphoethanolamine (n-C18:0) + H+ + Octadecanoate (n-C18:0)  (periplasm)
   MetaNetX MNXR102979

107. Phospholipase A1 (phosphatidylethanolamine, n-C18:1) (periplasm)
   H2O + Phosphatidylethanolamine (dioctadec-11-enoyl, n-C18:1) => 2-Acyl-sn-glycero-3-phosphoethanolamine (n-C18:1) + H+ + Octadecenoate (n-C18:1)  (periplasm)
   MetaNetX MNXR102980

Subsystem: Glycerophospholipid metabolism